PHAs Metabolism in Rhizobium leguminosarum OV483
Subsystem of EMBL GEMs Rhizobium leguminosarum OV483, a genome-scale metabolic model of Rhizobium leguminosarum OV483. It holds 14 reactions and 1 gene.
The model file names no subsystems; reactions are grouped by the subsystem or pathway that their identifiers have in BiGG, VMH, KEGG or MetaCyc, so a group may be only a fragment of its pathway.

- Coenzyme A + C10:0-Medium-chain length Polyhydroxyalkanoate. → (R)-Hydroxydecanoyl-CoA + Medium-chain length Polyhydroxyalkanoate growing. in the cytosol. DPHAPC100, no gene assigned.
- (R)-Hydroxydecanoyl-CoA + Medium-chain length Polyhydroxyalkanoate growing. → Coenzyme A + C10:0-Medium-chain length Polyhydroxyalkanoate. in the cytosol. PHAPC100, encoded by WP_037061420.1.
- (R)-3-Hydroxydodecanoyl-CoA + Medium-chain length Polyhydroxyalkanoate growing. → Coenzyme A + C12:0-Medium-chain length Polyhydroxyalkanoate. in the cytosol. PHAPC120, encoded by WP_037061420.1.
- Coenzyme A + C12:0-Medium-chain length Polyhydroxyalkanoate. → (R)-3-Hydroxydodecanoyl-CoA + Medium-chain length Polyhydroxyalkanoate growing. in the cytosol. DPHAPC120, no gene assigned.
- (R)-Hydroxydodecanoyl-5-en-CoA + Medium-chain length Polyhydroxyalkanoate growing. → Coenzyme A + C12:1-Medium-chain length Polyhydroxyalkanoate. in the cytosol. PHAPC121, encoded by WP_037061420.1.
- Coenzyme A + C12:1-Medium-chain length Polyhydroxyalkanoate. → (R)-Hydroxydodecanoyl-5-en-CoA + Medium-chain length Polyhydroxyalkanoate growing. in the cytosol. DPHAPC121, no gene assigned.
- (R)-3-hydroxytetradecanoyl-coa + Medium-chain length Polyhydroxyalkanoate growing. → Coenzyme A + C14:0-Medium-chain length Polyhydroxyalkanoate. in the cytosol. PHAPC140, encoded by WP_037061420.1.
- Coenzyme A + C14:0-Medium-chain length Polyhydroxyalkanoate. → (R)-3-hydroxytetradecanoyl-coa + Medium-chain length Polyhydroxyalkanoate growing. in the cytosol. DPHAPC140, no gene assigned.
- (R)-3-hydroxy-cis-myristol-7-eoyl-CoA + Medium-chain length Polyhydroxyalkanoate growing. → Coenzyme A + C14:1-Medium-chain length Polyhydroxyalkanoate. in the cytosol. PHAPC141, encoded by WP_037061420.1.
- Coenzyme A + C14:1-Medium-chain length Polyhydroxyalkanoate. → (R)-3-hydroxy-cis-myristol-7-eoyl-CoA + Medium-chain length Polyhydroxyalkanoate growing. in the cytosol. DPHAPC141, no gene assigned.
- (R)-Hydroxyhexanoyl-CoA + Medium-chain length Polyhydroxyalkanoate growing. → Coenzyme A + C6:0-Medium-chain length Polyhydroxyalkanoate in the cytosol. PHAPC60, encoded by WP_037061420.1.
- Coenzyme A + C6:0-Medium-chain length Polyhydroxyalkanoate → (R)-Hydroxyhexanoyl-CoA + Medium-chain length Polyhydroxyalkanoate growing. in the cytosol. DPHAPC60, no gene assigned.
- (R)-Hydroxyoctanoyl-CoA + Medium-chain length Polyhydroxyalkanoate growing. → Coenzyme A + C8:0-Medium-chain length Polyhydroxyalkanoate. in the cytosol. PHAPC80, encoded by WP_037061420.1.
- Coenzyme A + C8:0-Medium-chain length Polyhydroxyalkanoate. → (R)-Hydroxyoctanoyl-CoA + Medium-chain length Polyhydroxyalkanoate growing. in the cytosol. DPHAPC80, no gene assigned.